One subsystem of Path2Models BMID000000140775, a genome-scale metabolic model of Clostridium difficile (strain CD196): 7 reactions and 2 genes.
The model assigns no subsystems; reactions are grouped by the KEGG pathway of their KEGG reaction, so a group may be only a fragment of its pathway. Arrows are two-way because the pipeline did not curate directions.

- Cl(-) + 2-chloro-5-methyl-dienelactone ⇌ 3,5-dichloro-2-methyl-muconate in the intracellular. chloromuconate cycloisomerase (EC 5.5.1.7), encoded by MetaCyc_GJED_1343_MONOMER.
- 2 H(+) + 3,5-dichloro-2-methyl-muconate ⇌ dioxygen + 4,6-dichloro-3-methylcatechol in the intracellular. R09214 (EC 1.13.11.-), no gene assigned.
- H(+) + NADH(2-) + 4,6-dichloro-3-methylcatechol ⇌ 2,4-dichlorotoluene dihydrodiol + NAD(+) in the intracellular. R09213 (EC 1.3.1.-), encoded by MetaCyc_GJED_2503_MONOMER.
- H(+) + NADH(2-) + dioxygen + 2,4-dichlorotoluene ⇌ 2,4-dichlorotoluene dihydrodiol + NAD(+) in the intracellular. R09201 (EC 1.14.12.-), no gene assigned.
- H(+) + 3,5-dichloro-2-methyl-muconate ⇌ 3,5-dichloro-2-methyl-muconolactone in the intracellular. chloromuconate chloromuconate (EC 5.5.1.7), encoded by MetaCyc_GJED_1343_MONOMER.
- H(+) + 3-methyl-cis,cis-muconate ⇌ 4-carboxylatomethyl-4-methylbut-2-en-1,4-olide(1-) in the intracellular. 4-Methylmuconolactone lyase (decyclizing) (EC 5.5.1.1, 5.5.1.7), encoded by MetaCyc_GJED_1343_MONOMER.
- H2O + 2-chloro-5-methyl-dienelactone ⇌ H(+) + 2-chloro-5-methyl-maleylacetate in the intracellular. dienelactone hydrolase (EC 3.1.1.-, 3.1.1.45), no gene assigned.

Subsystem: Toluene degradation